One subsystem of all_models_refined (auz107/DS_Lab), a genome-scale metabolic model of Leishmania major: 11 reactions and 9 genes.

1. 5-Hydroxyindoleacetaldehyde:oxygen oxidoreductase
   H2O + 5 Hydroxyindoleacetaldehyde + NAD+ => 2 H + 5 Hydroxyindoleacetate + Nicotinamide adenine dinucleotide reduced  (mitochondrion)
   Genes: LmjF25.1120

2. 5-Hydroxyindoleacetyl ligase
   5 Hydroxyindoleacetate => 5 Hydroxyindoleacetylglycine  (cytosol)
   Genes: LmjF29.0600

3. Indole-3-pyruvate carboxylase, EC 4.1.1.43, 4.1.1.74
   H + Indolepyruvate <=> CO2 + Indole 3 acetaldehyde  (cytosol)
   Genes: LmjF34.3250

4. Formylkynurenine hydrolase
   L Formylkynurenine + H2O => L Alanine + Formylanthranilate  (cytosol)
   Genes: LmjF26.2240

5. kynureninase
   H2O + L Kynurenine => L Alanine + Anthranilate  (cytosol)
   Genes: LmjF26.2240

6. kynureninase
   H2O + 3 Hydroxy L kynurenine => 3 Hydroxyanthranilate + L Alanine  (cytosol)
   Genes: LmjF26.2240

7. 3-Hydroxyanthranilate O-methyltransferase
   3 Hydroxyanthranilate + Methane => 3 Methoxyanthranilate  (cytosol)
   Genes: LmjF23.1200 or LmjF12.1270

8. nitrilase, EC 3.5.5.1
   2 H2O + 3 Indoleacetonitrile => Indole 3 acetate + Ammonium  (cytosol)
   Genes: LmjF26.2280

9. serotonin O-methyltransferase
   Methane + Serotonin => 5 Methoxytryptamine + H  (nucleus)
   Genes: LmjF23.1200 or LmjF12.1270

10. Tryptophanyl-tRNA synthetase, EC 6.1.1.2
   ATP + tRNA Trp HOX + L Tryptophan => AMP + Diphosphate + L Tryptophanyl tRNA Trp  (cytosol)
   Genes: LmjF29.0060 or LmjF23.0300

11. Xanthurenic Acid N-Methyltransferase
   Methane + Xanthurenate => 8 Methoxykynurenate  (cytosol)
   Genes: LmjF12.1270 or LmjF23.1200

Genes: LmjF23.1200, LmjF12.1270, LmjF25.1120, LmjF29.0600, LmjF34.3250, LmjF26.2240, LmjF26.2280, LmjF29.0060, LmjF23.0300

Subsystem: *Tryptophan Metabolism